AGORA2 Escherichia coli KTE154: Geraniol degradation
Organism: Escherichia coli KTE154
4 reactions and 8 genes.

1. geranyl-diphosphate diphosphate-lyase [(3R)-linalool-forming]
   Geranyl diphosphate + H2O <=> (3R)-Linalool + Diphosphate  (cytosol)
   Genes: WP_000424181.1 or A317_RS18245

2. geranial:NAD+ oxidoreductase
   H2O + NAD+ + trans-Citral <=> Geranic acid + 2 H+ + NADH  (cytosol)
   Genes: A317_RS07490 or WP_000799956.1

3. 3-hydroxy-5-methylhex-4-enoyl-CoA:NAD+ oxidoreductase
   3-Hydroxy-5-methylhex-4-enoyl-CoA + NAD+ <=> 5-Methyl-3-oxo-4-hexenoyl-CoA + H+ + NADH  (cytosol)
   Genes: A317_RS09900 or A317_RS01820

4. 3-hydroxy-3-(4-methylpent-3-en-1-yl)glutaryl-CoA acetate-lyase
   3-Hydroxy-3-(4-methylpent-3-en-1-yl)glutaryl-CoA <=> 7-Methyl-3-oxo-6-octenoyl-CoA + Acetate  (cytosol)
   Genes: WP_000224714.1 or A317_RS06435